One subsystem of R_bromii_L263 (cumbof/muODE), a genome-scale metabolic model of an organism or community that the file does not name: 18 reactions and 6 genes.

reaction | equation | compartment | EC | gene rule | PMID
L-Glutamate:NAD+ oxidoreductase (deaminating) | H2O + NAD + L-Glutamate <=> H+ + 2-Oxoglutarate + NH3 + NADH | cytosol | 1.4.1.3 | NZ_DS480312_1_274 or NZ_DS480312_1_91 | -
acetyl-CoA:oxaloacetate C-acetyltransferase (thioester-hydrolysing) | H2O + Acetyl-CoA + Oxaloacetate => H+ + CoA + Citrate | cytosol | 2.3.3.3, 2.3.3.16, 2.3.3.1 | NZ_DS480326_1_124 | -
citrate hydroxymutase | Citrate <=> Isocitrate | cytosol | 4.2.1.3 | NZ_DS480326_1_41 | -
Isocitrate:NADP+ oxidoreductase (decarboxylating) | NADP + Isocitrate => CO2 + NADPH + 2-Oxoglutarate | cytosol | 1.1.1.42 | NZ_DS480318_1_137 | -
Isocitrate:NADP+ oxidoreductase (decarboxylating) | NADP + Isocitrate <=> H+ + NADPH + Oxalosuccinate | cytosol | 1.1.1.42 | NZ_DS480318_1_137 | -
oxalosuccinate carboxy-lyase (2-oxoglutarate-forming) | H+ + Oxalosuccinate => CO2 + 2-Oxoglutarate | cytosol | 1.1.1.42 | NZ_DS480318_1_137 | -
Isocitrate:NADP+ oxidoreductase | NADP + D-threo-Isocitric acid <=> H+ + NADPH + Oxalosuccinate | cytosol | 1.1.1.42 | NZ_DS480318_1_137 | -
Isocitrate:NADP+ oxidoreductase | NADP + D-erythro-Isocitric acid <=> H+ + NADPH + Oxalosuccinate | cytosol | 1.1.1.42 | NZ_DS480318_1_137 | -
isocitrate hydro-lyase (cis-aconitate-forming) | Isocitrate <=> H2O + cis-Aconitate | cytosol | 4.2.1.3 | NZ_DS480326_1_41 | -
citrate hydro-lyase (cis-aconitate-forming) | Citrate <=> H2O + cis-Aconitate | cytosol | 4.2.1.3 | NZ_DS480326_1_41 | -
isocitrate hydro-lyase (cis-aconitate-forming) | D-threo-Isocitric acid <=> H2O + cis-Aconitate | cytosol | 4.2.1.3 | NZ_DS480326_1_41 | -
isocitrate hydro-lyase (cis-aconitate-forming) | D-erythro-Isocitric acid <=> H2O + cis-Aconitate | cytosol | 4.2.1.3 | NZ_DS480326_1_41 | -
citrate hydroxymutase | Citrate <=> D-threo-Isocitric acid | cytosol | 4.2.1.3 | NZ_DS480326_1_41 | -
Isocitrate:NADP+ oxidoreductase (decarboxylating) | NADP + D-threo-Isocitric acid => CO2 + NADPH + 2-Oxoglutarate | cytosol | 1.1.1.42 | NZ_DS480318_1_137 | -
citrate hydroxymutase | Citrate <=> D-erythro-Isocitric acid | cytosol | 4.2.1.3 | NZ_DS480326_1_41 | -
Isocitrate:NADP+ oxidoreductase (decarboxylating) | NADP + D-erythro-Isocitric acid => CO2 + NADPH + 2-Oxoglutarate | cytosol | 1.1.1.42 | NZ_DS480318_1_137 | -
Propanoyl-CoA:carbon-dioxide ligase (ADP-forming) | ATP + H2CO3 + Propionyl-CoA => Phosphate + H+ + ADP + D-methylmalonyl-CoA | cytosol | 6.4.1.3 | NZ_DS480316_1_80 | -
butanoyl-CoA:carbon-dioxide ligase (ADP-forming) | 4 H+ + ATP + H2CO3 + Butyryl-CoA => Phosphate + ADP + Ethylmalonyl-CoA | cytosol | 6.4.1.3 | NZ_DS480316_1_80 | -

Subsystem: methylaspartate cycle